# Cardiolipin Biosynthesis CL(16:0/18:1(9Z)/14:0/16:0) (SMP0280520)

Organism: Mus musculus
Category: Metabolite Pathway / Metabolic

## Description
Cardiolipin (CL) is an important component of the inner mitochondrial membrane where it constitutes about 20% of the total lipid composition. It is essential for the optimal function of numerous enzymes that are involved in mitochondrial energy metabolism (Wikipedia). Cardiolipin biosynthesis occurs mainly in the mitochondria, but there also exists an alternative synthesis route for CDP-diacylglycerol that takes place in the endoplasmic reticulum. This second route may supplement this pathway. All membrane-localized enzymes are coloured dark green in the image. First, dihydroxyacetone phosphate (or glycerone phosphate) from glycolysis is used by the cytosolic enzyme glycerol-3-phosphate dehydrogenase [NAD(+)] to synthesize sn-glycerol 3-phosphate. Second, the mitochondrial outer membrane enzyme glycerol-3-phosphate acyltransferase esterifies an acyl-group to the sn-1 position of sn-glycerol 3-phosphate to form 1-acyl-sn-glycerol 3-phosphate (lysophosphatidic acid or LPA). Third, the enzyme 1-acyl-sn-glycerol-3-phosphate acyltransferase converts LPA into phosphatidic acid (PA or 1,2-diacyl-sn-glycerol 3-phosphate) by esterifying an acyl-group to the sn-2 position of the glycerol backbone. PA is then transferred to the inner mitochondrial membrane to continue cardiolipin synthesis. Fourth, magnesium-dependent phosphatidate cytidylyltransferase catalyzes the conversion of PA into CDP-diacylglycerol. Fifth, CDP-diacylglycerol--glycerol-3-phosphate 3-phosphatidyltransferase synthesizes phosphatidylglycerophosphate (PGP). Sixth, phosphatidylglycerophosphatase and protein-tyrosine phosphatase dephosphorylates PGP to form phosphatidylglycerol (PG). Last, cardiolipin synthase catalyzes the synthesis of cardiolipin by transferring a phosphatidyl group from a second CDP-diacylglycerol to PG. It requires a divalent metal cation cofactor.

## Reactions among these elements
1. Dihydroxyacetone phosphate + NADH => Glycerol 3-phosphate + NAD; catalysed by Glycerol-3-phosphate dehydrogenase [NAD(+)], cytoplasmic (Gpd1)
2. LysoPA(16:0/0:0) + Oleoyl-CoA => PA(16:0/18:1(9Z)) + Coenzyme A; catalysed by 1-Acyl-sn-glycerol-3-phosphate acyltransferase epsilon (Agpat5)
3. Cytidine triphosphate + PA(16:0/18:1(9Z)) => Pyrophosphate + CDP-DG(16:0/18:1(9Z)); catalysed by Phosphatidate cytidylyltransferase 2 (Cds2)
4. CDP-DG(16:0/18:1(9Z)) + Glycerol 3-phosphate => PGP(16:0/18:1(9Z)) + Cytidine monophosphate; catalysed by CDP-diacylglycerol--glycerol-3-phosphate 3-phosphatidyltransferase, mitochondrial (Pgs1)

## Proteins
Glycerol-3-phosphate dehydrogenase [NAD(+)], cytoplasmic (Gpd1, P13707); Glycerol-3-phosphate dehydrogenase [NAD(+)], cytoplasmic (Gpd1, Q5DTS5); 1-Acyl-sn-glycerol-3-phosphate acyltransferase epsilon (Agpat5, Q9D1E8); 1-acyl-sn-glycerol-3-phosphate acyltransferase epsilon (Agpat5, Q8CGN6); Phosphatidate cytidylyltransferase 2 (Cds2, Q99L43); Phosphatidate cytidylyltransferase 2 (Cds2, Q6NSU1); CDP-diacylglycerol--glycerol-3-phosphate 3-phosphatidyltransferase, mitochondrial (Pgs1, Q8BHF7); CDP-diacylglycerol--glycerol-3-phosphate 3-phosphatidyltransferase, mitochondrial (Pgs1, Q8R4R7); Phosphatidylglycerophosphatase and protein-tyrosine phosphatase 1 (Ptpmt1, Q66GT5); Phosphatidylglycerophosphatase and protein-tyrosine phosphatase 1 (Ptpmt1, Q9D622); Glycerol-3-phosphate acyltransferase; Cardiolipin synthase

## Genes in the diagram
Gpam, Crls1

## Metabolites
CDP-DG(14:0/16:0); CDP-DG(16:0/18:1(9Z)); CL(16:0/18:1(9Z)/14:0/16:0); Coenzyme A; Cytidine monophosphate; Cytidine triphosphate; Dihydroxyacetone phosphate; Glycerol 3-phosphate; Hydrogen Ion; LysoPA(16:0/0:0); NAD; NADH; Oleoyl-CoA; PA(16:0/18:1(9Z)); PG(16:0/16:0); PGP(16:0/18:1(9Z)); Phosphate; Pyrophosphate; Water

## References
PMID 3027100, PMID 3755721, PMID 3015943, PMID 1721057, PMID 16682971, PMID 16141072